Arginine and Proline Metabolism in Escherichia coli str. K-12 substr. MG1655
Subsystem of E. coli wt5h (JBEI/jqmm), a genome-scale metabolic model of Escherichia coli str. K-12 substr. MG1655. It holds 43 reactions and 34 genes.

reaction | equation | compartment | EC | gene rule | PMID
Acetylornithine deacetylase | N2 Acetyl L ornithine + H2O → Acetate + Ornithine | cytosol | 3.5.1.14, 3.5.1.16 | argE [b3957] | -
Ornithine carbamoyltransferase | Carbamoyl phosphate + Ornithine ⇌ L Citrulline + H + Phosphate | cytosol | 2.1.3.3 | argI [b4254] or argF [b0273] | -
Argininosuccinate synthase | L Aspartate + ATP + L Citrulline → AMP + N omega L Arginino succinate + H + Diphosphate | cytosol | 6.3.4.5 | argG [b3172] | -
Argininosuccinate lyase | N omega L Arginino succinate ⇌ L Arginine + Fumarate | cytosol | 4.3.2.1 | argH [b3960] | -
Arginine decarboxylase | L Arginine + H → Agmatine + CO2 | cytosol | 4.1.1.19 | speA [b2938] or adiA [b4117] | -
Agmatinase | Agmatine + H2O → Putrescine + Urea | cytosol | 3.5.3.11 | speB [b2937] | -
Putrescine Transaminase | 2 Oxoglutarate + Putrescine → 4 Aminobutanal + L Glutamate | cytosol | 2.6.1.29, 2.6.1.82 | - | -
Aminobutyraldehyde dehydrogenase | 4 Aminobutanal + H2O + NAD+ → 4 Aminobutanoate + 2 H + Nicotinamide adenine dinucleotide reduced | cytosol | 1.2.1.-, 1.2.1.19, 1.2.1.3 | - | -
4-aminobutyrate transaminase | 4 Aminobutanoate + 2 Oxoglutarate → L Glutamate + Succinic semialdehyde | cytosol | 2.6.1.19 | gabT [b2662] or puuE [b1302] | -
N-acetylglutamate synthase | Acetyl CoA + L Glutamate → N Acetyl L glutamate + CoA + H | cytosol | 2.3.1.1 | argA [b2818] | -
Acetylglutamate kinase | N Acetyl L glutamate + ATP → N Acetyl L glutamyl 5 phosphate + ADP | cytosol | 2.7.2.8 | argB [b3959] | -
N-acetyl-g-glutamyl-phosphate reductase | N Acetyl L glutamate 5 semialdehyde + NADP+ + Phosphate ⇌ N Acetyl L glutamyl 5 phosphate + H + Nicotinamide adenine dinucleotide phosphate reduced | cytosol | 1.2.1.38 | argC [b3958] | -
Acetylornithine transaminase | N2 Acetyl L ornithine + 2 Oxoglutarate ⇌ N Acetyl L glutamate 5 semialdehyde + L Glutamate | cytosol | 2.6.1.11 | argD [b3359] | -
N-acetylornithine deacetylase | N Acetyl L glutamate 5 semialdehyde + H2O → Acetate + L Glutamate 5 semialdehyde | cytosol | - | argE [b3957] | -
L-glutamate 5-semialdehyde dehydratase (spontaneous) | L Glutamate 5 semialdehyde → 1 Pyrroline 5 carboxylate + H + H2O | cytosol | - | - | -
1-pyrroline-5-carboxylate dehydrogenase | 1 Pyrroline 5 carboxylate + 2 H2O + NAD+ → L Glutamate + H + Nicotinamide adenine dinucleotide reduced | cytosol | 1.2.1.88, 1.5.1.12 | putA [b1014] | -
Glutamate 5-kinase | ATP + L Glutamate → ADP + L Glutamate 5 phosphate | cytosol | 2.7.2.11 | proB [b0242] | -
Glutamate-5-semialdehyde dehydrogenase | L Glutamate 5 phosphate + H + Nicotinamide adenine dinucleotide phosphate reduced → L Glutamate 5 semialdehyde + NADP+ + Phosphate | cytosol | 1.2.1.41 | proA [b0243] | -
2-keto-4-methylthiobutyrate transamination | 2 keto 4 methylthiobutyrate + L Glutamate → 2 Oxoglutarate + L Methionine | cytosol | 2.6.1.5, 2.6.1.57 | - | -
Ornithine transaminase | 2 Oxoglutarate + Ornithine → L Glutamate + L Glutamate 5 semialdehyde | cytosol | 2.6.1.13 | patA [b3073] | -
Succinylornithine transaminase | 2 Oxoglutarate + N2 Succinyl L ornithine → L Glutamate + N2 Succinyl L glutamate 5 semialdehyde | cytosol | 2.6.1.81 | astB [b1745] | -
Succinylglutamic semialdehyde dehydrogenase | H2O + NAD+ + N2 Succinyl L glutamate 5 semialdehyde → 2 H + Nicotinamide adenine dinucleotide reduced + N2 Succinyl L glutamate | cytosol | 1.2.1.71 | astD [b1746] | -
Succinylglutamate desuccinylase | H2O + N2 Succinyl L glutamate → L Glutamate + Succinate | cytosol | 3.5.1.96 | astE [b1744] | -
Pyrroline-5-carboxylate reductase | 1 Pyrroline 5 carboxylate + 2 H + Nicotinamide adenine dinucleotide phosphate reduced → NADP+ + L Proline | cytosol | 1.5.1.2 | proC [b0386] | -
Proline dehydrogenase | FAD + L Proline → 1 Pyrroline 5 carboxylate + FADH2 + H | cytosol | 1.5.-.-, 1.5.99.8 | putA [b1014] | -
Succinate-semialdehyde dehydrogenase (NAD) | H2O + NAD+ + Succinic semialdehyde → 2 H + Nicotinamide adenine dinucleotide reduced + Succinate | cytosol | 1.2.1.16, 1.2.1.24 | - | -
Succinate-semialdehyde dehydrogenase (NADP) | H2O + NADP+ + Succinic semialdehyde → 2 H + Nicotinamide adenine dinucleotide phosphate reduced + Succinate | cytosol | 1.2.1.16, 1.2.1.79 | gabD [b2661] | -
Spermidine synthase | S Adenosylmethioninamine + Putrescine → 5 Methylthioadenosine + H + Spermidine | cytosol | 2.5.1.16 | speE [b0121] | -
Methylthioadenosine nucleosidase | 5 Methylthioadenosine + H2O → 5 Methylthio D ribose + Adenine | cytosol | 3.2.2.16, 3.2.2.9 | mtn [b0159] | -
5-methylthioribose kinase | 5 Methylthio D ribose + ATP → 5 Methylthio 5 deoxy D ribose 1 phosphate + ADP + H | cytosol | 2.7.1.100 | - | -
5-methylthioribose-1-phosphate isomerase | 5 Methylthio 5 deoxy D ribose 1 phosphate ⇌ 5 Methylthio 5 deoxy D ribulose 1 phosphate | cytosol | 5.3.1.23 | - | -
5-Methylthio-5-deoxy-D-ribulose 1-phosphate dehydratase | 5 Methylthio 5 deoxy D ribulose 1 phosphate → 2 3 diketo 5 methylthio 1 phosphopentane + H2O | cytosol | 4.2.1.109 | - | -
2,3-diketo-5-methylthio-1-phosphopentane degradation reaction | 2 3 diketo 5 methylthio 1 phosphopentane + H2O + O2 → 2 keto 4 methylthiobutyrate + Formate + 2 H + Phosphate | cytosol | - | - | -
2 3 diketo 5 methylthio 1 phosphopentane degradation reaction | 2 3 diketo 5 methylthio 1 phosphopentane + 3 H2O → 2 keto 4 methylthiobutyrate + Formate + 6 H + Phosphate | cytosol | - | - | -
Glutathionylspermidine synthetase | ATP + Reduced glutathione + Spermidine → ADP + Glutathionylspermidine + H + Phosphate | cytosol | 6.3.1.8, 6.3.1.9 | gss [b2988] | -
Glutathionylspermidine amidase | Glutathionylspermidine + H2O → Reduced glutathione + Spermidine | cytosol | 3.5.1.-, 3.5.1.78 | gss [b2988] | -
Spermidine acetyltransferase | Acetyl CoA + Spermidine → N1 Acetylspermidine + CoA + H | cytosol | 2.3.1.57 | speG [b1584] | -
Spermidine acetyltransferase (N8) | Acetyl CoA + Spermidine → CoA + H + N8 Acetylspermidine | cytosol | 2.3.1.57, 2.6.1.29 | speG [b1584] | -
Arginine succinyltransferase | L Arginine + Succinyl CoA → CoA + H + N2 Succinyl L arginine | cytosol | 2.3.1.109 | astA [b1747] | -
Succinylarginine dihydrolase | 2 H + 2 H2O + N2 Succinyl L arginine → CO2 + 2 Ammonium + N2 Succinyl L ornithine | cytosol | 3.5.3.23 | astC [b1748] | -
Ornithine Decarboxylase | H + Ornithine → CO2 + Putrescine | cytosol | 4.1.1.17 | speC [b2965] or speF [b0693] | -
ADMDCr | S Adenosyl L methionine + H ⇌ S Adenosylmethioninamine + CO2 | cytosol | - | speD [b0120] | -
Carbamoyl-phosphate synthase (glutamine-hydrolysing) | 2 ATP + L Glutamine + H2O + Bicarbonate → 2 ADP + Carbamoyl phosphate + L Glutamate + 2 H + Phosphate | cytosol | 6.3.5.5 | carA [b0032] and carB [b0033] | -